UMP biosynthesis I in an organism or community that the file does not name
Subsystem of output_orthofinder_from_sf301 (PaulineGHG/aucomana), a genome-scale metabolic model of an organism or community that the file does not name. It holds 5 reactions and 6 genes.

- 2 ATP + hydrogencarbonate + L-glutamine + H2O → L-glutamate + carbamoyl phosphate + 2 ADP + phosphate + 2 H+ in the cytosol. carbamoyl-phosphate synthase large subunit, encoded by c0041.
- L-aspartate + carbamoyl phosphate ⇌ H+ + phosphate + N-carbamoyl-L-aspartate in the cytosol. aspartate carbamoyltransferase, encoded by (c5345) or (c5344).
- (S)-dihydroorotate + H2O ⇌ H+ + N-carbamoyl-L-aspartate in the cytosol. dihydro-orotase, encoded by c1329.
- orotidine 5'-phosphate + diphosphate ⇌ 5-phospho-α-D-ribose 1-diphosphate + orotate in the cytosol. orotate phosphoribosyltransferase, encoded by c4466.
- H+ + orotidine 5'-phosphate → CO2 + UMP in the cytosol. orotidine-5-phosphate decarboxylase, encoded by c1750.

Genes: c5345, c5344, c0041, c1329, c4466, c1750